Ascorbate and aldarate metabolism in Escherichia coli KTE167
Subsystem of AGORA2 Escherichia coli KTE167, a genome-scale metabolic model of Escherichia coli KTE167, version 2.01. It holds 8 reactions and 11 genes.

1. 2-Dehydro-3-deoxy-L-arabinonate hydro-lyase, EC 4.2.1.43
   2-Dehydro-3-deoxy-L-pentonate -> 2,5-Dioxopentanoate + H2O  (cytosol)
   Genes: WKM_RS13605 or WP_000048190.1
   MetaNetX MNXR7131

2. L-ascorbate 6-phosphate lactonase, EC 3.1.1.-
   L-ascorbate-6-phosphate + H2O -> 3-keto-L-gulonate-6-phosphate + H+  (cytosol)
   Genes: WKM_RS02150
   MetaNetX MNXR68413

3. galactarate dehydratase, EC 4.2.1.42
   D-Galactarate -> 5-Dehydro-4-deoxy-D-glucarate + H2O  (cytosol)
   Genes: WKM_RS08475 or (WP_001226625.1 or WKM_RS04750)
   MetaNetX MNXR2498

4. 5-dehydro-4-deoxyglucarate aldolase, EC 4.1.2.20
   5-Dehydro-4-deoxy-D-glucarate -> 2-Hydroxy-3-oxopropanoate + Pyruvate  (cytosol)
   Genes: WKM_RS08485
   MetaNetX MNXR2674

5. 2-dehydro-3-deoxyglucarate aldolase (EC 4.1.2.20)
   2-Hydroxy-3-oxopropanoate + Pyruvate <-> 2-Dehydro-3-deoxy-D-glucarate  (cytosol)
   Genes: WKM_RS08485
   MetaNetX MNXR6097

6. glucarate dehydratase, EC 4.2.1.40
   D-glucarate(2-) -> 5-Dehydro-4-deoxy-D-glucarate + H2O  (cytosol)
   Genes: WP_000098258.1 or WP_000211810.1 or WKM_RS10330
   MetaNetX MNXR2675

7. D-glucarate hydro-lyase, EC 4.2.1.40
   D-glucarate(2-) -> 2-Dehydro-3-deoxy-D-glucarate + H2O  (cytosol)
   Genes: WP_000098258.1 or WKM_RS10330 or WP_000211810.1
   MetaNetX MNXR17798

8. L-Gulono-1,4-lactone lactonohydrolase
   L-gulono-1,4-lactone + H2O <-> L-gulonate + H+  (cytosol)
   Genes: WP_000635528.1